Glycerophospholipid metabolism in Acinetobacter baumannii AB 515 8 (part 1 of 2)
Subsystem of AGORA2 Acinetobacter baumannii AB 515 8, a genome-scale metabolic model of Acinetobacter baumannii AB 515 8, version 2.01. It holds 182 reactions and 24 genes.

1. 14-methyl-hexa-decanoyl-ACP[acyl-carrier-protein] transferase (AIHPDCOATA), EC 2.3.1.180
   14-methyl-hexa-decanoyl-ACP + CoA ⇌ acyl carrier protein + fa12coa,Anteiso-C17:0 CoA Anteisoheptadecanoyl-CoA  (cytosol)
   Genes: B761_RS0100280 or B761_RS0110075
   MetaNetX MNXR53361

2. 2-methylbutanoyl-CoA[acyl-carrier-protein] transferase (2MBCOATA), EC 2.3.1.180
   2-methylbutanoyl-CoA(4-) + acyl carrier protein ⇌ 2-methylbutanoyl-ACP,2-methylbutyryl-ACP + CoA  (cytosol)
   Genes: B761_RS0110075 or B761_RS0100280
   MetaNetX MNXR53357

3. 12-methyl-tetra-decanoyl-ACP[acyl-carrier-protein] transferase (AIPDCOATA), EC 2.3.1.180
   12-methyl-tetra-decanoyl-ACP + CoA ⇌ acyl carrier protein + fa4coa,Anteiso-C15:0 CoA Anteisopentadecanoyl-CoA  (cytosol)
   Genes: B761_RS0110075 or B761_RS0100280
   MetaNetX MNXR53360

4. 2-methylpropionyl-CoA[acyl-carrier-protein] transferase (IBCOATA), EC 2.3.1.180
   acyl carrier protein + isobutyryl-CoA(4-) ⇌ 2-methylpropionyl-ACP,isobutyryl-ACP + CoA  (cytosol)
   Genes: B761_RS0100280 or B761_RS0110075
   MetaNetX MNXR53359

5. 14-methyl-pentadecanoyl-ACP[acyl-carrier-protein] transferase (IHDCOATA), EC 2.3.1.180
   14-methyl-pentadecanoyl-ACP + CoA ⇌ acyl carrier protein + fa6coa,Iso-C16:0 CoA Isohexadecanoyl-CoA  (cytosol)
   Genes: B761_RS0100280 or B761_RS0110075
   MetaNetX MNXR53365

6. 15-methyl-hexa-decanoyl-ACP[acyl-carrier-protein] transferase (IHPDCOATA), EC 2.3.1.180
   15-methyl-hexa-decanoyl-ACP + CoA ⇌ acyl carrier protein + fa11coa, Iso-C17:0 CoA Isoheptadecanoyl-CoA  (cytosol)
   Genes: B761_RS0100280 or B761_RS0110075
   MetaNetX MNXR53363

7. 13-methyl-tetra-decanoyl-ACP[acyl-carrier-protein] transferase (IPDCOATA), EC 2.3.1.180
   13-methyl-tetra-decanoyl-ACP + CoA ⇌ acyl carrier protein + fa3coa,Iso-C15:0 CoA Isopentadecanoyl-CoA  (cytosol)
   Genes: B761_RS0110075 or B761_RS0100280
   MetaNetX MNXR53362

8. 12-methyl-tridecanoyl-ACP[acyl-carrier-protein] transferase (ITDCOATA), EC 2.3.1.180
   12-methyl-tridecanoyl-ACP + CoA ⇌ acyl carrier protein + fa1coa,Iso-C14:0 CoA Isotetradecanoyl-CoA  (cytosol)
   Genes: B761_RS0110075 or B761_RS0100280
   MetaNetX MNXR53364

9. 3-methylbutanoyl-CoA[acyl-carrier-protein] transferase (IVCOATA), EC 2.3.1.180
   acyl carrier protein + Isovaleryl-CoA ⇌ 3-methylbutanoyl-ACP,isovaleryl-ACP + CoA  (cytosol)
   Genes: B761_RS0100280 or B761_RS0110075
   MetaNetX MNXR53358

10. hexadecanoyl-ACP[acyl-carrier-protein] transferase (PMTCOATA), EC 2.3.1.180
   CoA + Palmitoyl-ACP (n-C16:0ACP) ⇌ acyl carrier protein + Palmitoyl-CoA (n-C16:0CoA)  (cytosol)
   Genes: B761_RS0100280 or B761_RS0110075
   MetaNetX MNXR78083

11. stearyl-ACP[acyl-carrier-protein] transferase (STCOATA), EC 2.3.1.180
   CoA + Octadecanoyl-ACP (n-C18:0ACP) ⇌ acyl carrier protein + Stearoyl-CoA (n-C18:0CoA)  (cytosol)
   Genes: B761_RS0110075 or B761_RS0100280
   MetaNetX MNXR53368

12. tetradecanoyl-ACP[acyl-carrier-protein] transferase (TDCOATA), EC 2.3.1.180
   CoA + Myristoyl-ACP (n-C14:0ACP) ⇌ acyl carrier protein + Tetradecanoyl-CoA (n-C14:0CoA)  (cytosol)
   Genes: B761_RS0110075 or B761_RS0100280
   MetaNetX MNXR53366

13. myristoyl-1-acylglycerol-3-phosphate O-acyltransferase (ACOAAGPAT140), EC 2.3.1.51
   1-tetradecanoyl-sn-glycerol 3-phosphate + Tetradecanoyl-CoA (n-C14:0CoA) → CoA + 1,2-ditetradecanoyl-sn-glycerol 3-phosphate  (cytosol)
   Genes: B761_RS0118310 or B761_RS0104250
   MetaNetX MNXR94333

14. CDP-diacylglycerol synthetase (n-C14:0) (DASYN140), EC 2.7.7.41
   CTP + H+ + 1,2-ditetradecanoyl-sn-glycerol 3-phosphate → CDP-1,2-ditetradecanoylglycerol + Diphosphate  (cytosol)
   Genes: B761_RS0105285
   MetaNetX MNXR82152

15. Phosphatidylglycerol synthase (n-C14:0) (PGSA140), EC 2.7.8.5
   CDP-1,2-ditetradecanoylglycerol + Glycerol 3-phosphate → CMP + H+ + Phosphatidylglycerophosphate (ditetradecanoyl, n-C14:0)  (cytosol)
   Genes: B761_RS0119605
   MetaNetX MNXR69693

16. phosphatidylglycerol phosphate phosphatase (n-C14:0) (PGPP140), EC 3.1.3.27
   H2O + Phosphatidylglycerophosphate (ditetradecanoyl, n-C14:0) → Phosphatidylglycerol (ditetradecanoyl, n-C14:0) + phosphate  (cytosol)
   Genes: B761_RS0103410
   MetaNetX MNXR94243

17. myristoyl-cardiolipin synthase (CLPNS140), EC 2.7.8.-
   2 Phosphatidylglycerol (ditetradecanoyl, n-C14:0) ⇌ cardiolipin (tetratetradecanoyl, n-C14:0) + Glycerol  (cytosol)
   Genes: B761_RS0118315 or B761_RS0103080
   MetaNetX MNXR94338

18. palmitoyl-cardiolipin synthase (CLPNS160), EC 2.7.8.-
   2 Phosphatidylglycerol (dihexadecanoyl, n-C16:0) ⇌ cardiolipin (tetrahexadecanoyl, n-C16:0) + Glycerol  (cytosol)
   Genes: B761_RS0103080 or B761_RS0118315
   MetaNetX MNXR80553

19. stearoyl-cardiolipin synthase (CLPNS180), EC 2.7.8.-
   2 Phosphatidylglycerol (dioctadecanoyl, n-C18:0) ⇌ cardiolipin (tetraoctadecanoyl, n-C18:0) + Glycerol  (cytosol)
   Genes: B761_RS0118315 or B761_RS0103080
   MetaNetX MNXR80555

20. anteisopentadecanoyl-cardiolipin synthase (CLPNSAI15), EC 2.7.8.-
   2 Phosphatidylglycerol (12-methyl-tetradecanoyl, anteiso-C15) ⇌ cardiolipin (12-methyl-tetradecanoyl, anteiso-C15) + Glycerol  (cytosol)
   Genes: B761_RS0118315 or B761_RS0103080
   MetaNetX MNXR80560

21. anteisoheptadecanoyl-cardiolipin synthase (CLPNSAI17), EC 2.7.8.-
   2 Phosphatidylglycerol (14-methyl-hexadecanoyl, anteiso-C17) ⇌ cardiolipin (14-methyl-hexadecanoyl, anteiso-C17) + Glycerol  (cytosol)
   Genes: B761_RS0118315 or B761_RS0103080
   MetaNetX MNXR80557

22. isotetradecanoyl-cardiolipin synthase (CLPNSI14), EC 2.7.8.-
   2 Phosphatidylglycerol (12-methyltridecanoyl, iso-C14) ⇌ cardiolipin (12-methyl-tridecanoyl, iso-C14) + Glycerol  (cytosol)
   Genes: B761_RS0118315 or B761_RS0103080
   MetaNetX MNXR80558

23. isopentadecanoyl-cardiolipin synthase (CLPNSI15), EC 2.7.8.-
   2 Phosphatidylglycerol (13-methyltetradecanoyl, iso-C15) ⇌ cardiolipin (13-methyl-tetradecanoyl, iso-C15) + Glycerol  (cytosol)
   Genes: B761_RS0118315 or B761_RS0103080
   MetaNetX MNXR80559

24. isohexadecanoyl-cardiolipin synthase (CLPNSI16), EC 2.7.8.-
   2 Phosphatidylglycerol (14-methylpentadecanoyl, iso-C16) ⇌ cardiolipin (14-methyl-pentadecanoyl, iso-C16) + Glycerol  (cytosol)
   Genes: B761_RS0118315 or B761_RS0103080
   MetaNetX MNXR80561

25. isoheptadecanoyl-cardiolipin synthase (CLPNSI17), EC 2.7.8.-
   2 Phosphatidylglycerol (15-methyl-hexadecanoyl, iso-C17) ⇌ cardiolipin (15-methyl-hexadecanoyl, iso-C17) + Glycerol  (cytosol)
   Genes: B761_RS0103080 or B761_RS0118315
   MetaNetX MNXR80556

26. Glycerol Kinase (GLYK), EC 2.7.1.30
   ATP + Glycerol → ADP + Glycerol 3-phosphate + H+  (cytosol)
   Genes: B761_RS0114795
   Rhea 21647; KEGG R00847; MetaNetX MNXR100348

27. glycerol-3-phosphate acyltransferase (C12:0) (G3PAT120), EC 2.3.1.15
   Dodecanoyl-ACP (n-C12:0ACP) + Glycerol 3-phosphate → 1-acyl-sn-glycerol 3-phosphate(2-) + acyl carrier protein  (cytosol)
   Genes: B761_RS0102040
   MetaNetX MNXR55513

28. 1-tetradecanoyl-sn-glycerol 3-phosphate O-acyltransferase (n-C12:0) (AGPAT120), EC 2.3.1.51
   1-acyl-sn-glycerol 3-phosphate(2-) + Dodecanoyl-ACP (n-C12:0ACP) → acyl carrier protein + 1,2-didodecanoyl-sn-glycerol 3-phosphate  (cytosol)
   Genes: B761_RS0104250 or B761_RS0118310
   MetaNetX MNXR68311

29. CDP-diacylglycerol synthetase (n-C12:0) (DASYN120), EC 2.7.7.41
   CTP + H+ + 1,2-didodecanoyl-sn-glycerol 3-phosphate → CDP-1,2-didodecanoylglycerol + Diphosphate  (cytosol)
   Genes: B761_RS0105285
   MetaNetX MNXR68647

30. Phosphatidylglycerol synthase (n-C12:0) (PGSA120), EC 2.7.8.5
   CDP-1,2-didodecanoylglycerol + Glycerol 3-phosphate → CMP + H+ + Phosphatidylglycerophosphate (didodecanoyl, n-C12:0)  (cytosol)
   Genes: B761_RS0119605
   MetaNetX MNXR69692

31. phosphatidylglycerol phosphate phosphatase (n-C14:0) (PGPP120), EC 3.1.3.27
   H2O + Phosphatidylglycerophosphate (didodecanoyl, n-C12:0) → Phosphatidylglycerol (didodecanoyl, n-C12:0) + phosphate  (cytosol)
   Genes: B761_RS0103410
   MetaNetX MNXR69680

32. Phosphatidylserine syntase (n-C12:0) (PSSA120), EC 2.7.8.8
   CDP-1,2-didodecanoylglycerol + L-serine → CMP + H+ + phosphatidylserine (didodecanoyl, n-C12:0)  (cytosol)
   Genes: B761_RS0107405
   MetaNetX MNXR69812

33. Phosphatidylserine decarboxylase (n-C12:0) (PSD120), EC 4.1.1.65
   H+ + phosphatidylserine (didodecanoyl, n-C12:0) → CO2 + phosphatidylethanolamine (didodecanoyl, n-C12:0)  (cytosol)
   Genes: B761_RS0103470
   MetaNetX MNXR84034

34. Lysophospholipase L1 (2-acylglycerophosphotidate, n-C12:0) (LPLIPAL1A120), EC 3.1.1.5
   1-acyl-sn-glycerol 3-phosphate(2-) + H2O → laurate + Glycerol 3-phosphate + H+  (cytosol)
   Genes: B761_RS0112560 or B761_RS0108460 or B761_RS0115470 or B761_RS0102395
   MetaNetX MNXR3269

35. glycerol-3-phosphate acyltransferase (C14:0) (G3PAT140), EC 2.3.1.15
   Glycerol 3-phosphate + Myristoyl-ACP (n-C14:0ACP) → 1-tetradecanoyl-sn-glycerol 3-phosphate + acyl carrier protein  (cytosol)
   Genes: B761_RS0102040
   MetaNetX MNXR69065

36. 1-tetradecanoyl-sn-glycerol 3-phosphate O-acyltransferase (n-C14:0) (AGPAT140), EC 2.3.1.51
   1-tetradecanoyl-sn-glycerol 3-phosphate + Myristoyl-ACP (n-C14:0ACP) → acyl carrier protein + 1,2-ditetradecanoyl-sn-glycerol 3-phosphate  (cytosol)
   Genes: B761_RS0118310 or B761_RS0104250
   MetaNetX MNXR81582

37. Lysophospholipase L1 (2-acylglycerophosphotidate, n-C14:0) (LPLIPAL1A140), EC 3.1.1.5
   1-tetradecanoyl-sn-glycerol 3-phosphate + H2O → Glycerol 3-phosphate + H+ + tetradecanoate (n-C14:0)  (cytosol)
   Genes: B761_RS0108460 or B761_RS0112560 or B761_RS0102395 or B761_RS0115470
   MetaNetX MNXR3270

38. glycerol-3-phosphate acyltransferase (C14:1) (G3PAT141), EC 2.3.1.15
   Glycerol 3-phosphate + cis-tetradec-7-enoyl-[acyl-carrier protein] (n-C14:1) → 1-tetradec-7-enoyl-sn-glycerol 3-phosphate + acyl carrier protein  (cytosol)
   Genes: B761_RS0102040
   MetaNetX MNXR69066

39. 1-tetradec-7-enoyl-sn-glycerol 3-phosphate O-acyltransferase (n-C14:1) (AGPAT141), EC 2.3.1.51
   1-tetradec-7-enoyl-sn-glycerol 3-phosphate + cis-tetradec-7-enoyl-[acyl-carrier protein] (n-C14:1) → acyl carrier protein + 1,2-ditetradec-7-enoyl-sn-glycerol 3-phosphate  (cytosol)
   Genes: B761_RS0104250 or B761_RS0118310
   MetaNetX MNXR68313

40. CDP-diacylglycerol synthetase (n-C14:1) (DASYN141), EC 2.7.7.41
   CTP + H+ + 1,2-ditetradec-7-enoyl-sn-glycerol 3-phosphate → CDP-1,2-ditetradec-7-enoylglycerol + Diphosphate  (cytosol)
   Genes: B761_RS0105285
   MetaNetX MNXR68649

41. Phosphatidylglycerol synthase (n-C14:1) (PGSA141), EC 2.7.8.5
   CDP-1,2-ditetradec-7-enoylglycerol + Glycerol 3-phosphate → CMP + H+ + Phosphatidylglycerophosphate (ditetradec-7-enoyl, n-C14:1)  (cytosol)
   Genes: B761_RS0119605
   MetaNetX MNXR69694

42. phosphatidylglycerol phosphate phosphatase (n-C14:1) (PGPP141), EC 3.1.3.27
   H2O + Phosphatidylglycerophosphate (ditetradec-7-enoyl, n-C14:1) → Phosphatidylglycerol (ditetradec-7-enoyl, n-C14:1) + phosphate  (cytosol)
   Genes: B761_RS0103410
   MetaNetX MNXR94244

43. Phosphatidylserine syntase (n-C14:1) (PSSA141), EC 2.7.8.8
   CDP-1,2-ditetradec-7-enoylglycerol + L-serine → CMP + H+ + phosphatidylserine (ditetradec-7-enoyl, n-C14:1)  (cytosol)
   Genes: B761_RS0107405
   MetaNetX MNXR69814

44. Phosphatidylserine decarboxylase (n-C14:1) (PSD141), EC 4.1.1.65
   H+ + phosphatidylserine (ditetradec-7-enoyl, n-C14:1) → CO2 + phosphatidylethanolamine (ditetradec-7-enoyl, n-C14:1)  (cytosol)
   Genes: B761_RS0103470
   MetaNetX MNXR94266

45. Lysophospholipase L1 (2-acylglycerophosphotidate, n-C14:1) (LPLIPAL1A141), EC 3.1.1.5
   1-tetradec-7-enoyl-sn-glycerol 3-phosphate + H2O → Glycerol 3-phosphate + H+ + tetradecenoate (n-C14:1)  (cytosol)
   Genes: B761_RS0108460 or B761_RS0112560 or B761_RS0115470 or B761_RS0102395
   MetaNetX MNXR69333

46. glycerol-3-phosphate acyltransferase (C16:0) (G3PAT160), EC 2.3.1.15
   Glycerol 3-phosphate + Palmitoyl-ACP (n-C16:0ACP) → 1-hexadecanoyl-sn-glycerol 3-phosphate + acyl carrier protein  (cytosol)
   Genes: B761_RS0102040
   MetaNetX MNXR69067

47. palmitoyl-1-acylglycerol-3-phosphate O-acyltransferase (ACOAAGPAT160), EC 2.3.1.51
   1-hexadecanoyl-sn-glycerol 3-phosphate + Palmitoyl-CoA (n-C16:0CoA) → CoA + 1,2-dihexadecanoyl-sn-glycerol 3-phosphate  (cytosol)
   Genes: B761_RS0104250 or B761_RS0118310
   MetaNetX MNXR94332

48. CDP-diacylglycerol synthetase (n-C16:0) (DASYN160), EC 2.7.7.41
   CTP + H+ + 1,2-dihexadecanoyl-sn-glycerol 3-phosphate → CDP-1,2-dihexadecanoylglycerol + Diphosphate  (cytosol)
   Genes: B761_RS0105285
   MetaNetX MNXR82153

49. Phosphatidylglycerol synthase (n-C16:0) (PGSA160), EC 2.7.8.5
   CDP-1,2-dihexadecanoylglycerol + Glycerol 3-phosphate → CMP + H+ + Phosphatidylglycerophosphate (dihexadecanoyl, n-C16:0)  (cytosol)
   Genes: B761_RS0119605
   MetaNetX MNXR69695

50. phosphatidylglycerol phosphate phosphatase (n-C16:0) (PGPP160), EC 3.1.3.27
   H2O + Phosphatidylglycerophosphate (dihexadecanoyl, n-C16:0) → Phosphatidylglycerol (dihexadecanoyl, n-C16:0) + phosphate  (cytosol)
   Genes: B761_RS0103410
   MetaNetX MNXR69683

51. Phosphatidylserine syntase (n-C16:0) (PSSA160), EC 2.7.8.8
   CDP-1,2-dihexadecanoylglycerol + L-serine → CMP + H+ + phosphatidylserine (dihexadecanoyl, n-C16:0)  (cytosol)
   Genes: B761_RS0107405
   MetaNetX MNXR69815

52. Phosphatidylserine decarboxylase (n-C16:0) (PSD160), EC 4.1.1.65
   H+ + phosphatidylserine (dihexadecanoyl, n-C16:0) → CO2 + phosphatidylethanolamine (dihexadecanoyl, n-C16:0)  (cytosol)
   Genes: B761_RS0103470
   MetaNetX MNXR69804

53. 1-hexadecanoyl-sn-glycerol 3-phosphate O-acyltransferase (n-C16:0) (AGPAT160), EC 2.3.1.51
   1-hexadecanoyl-sn-glycerol 3-phosphate + Palmitoyl-ACP (n-C16:0ACP) → acyl carrier protein + 1,2-dihexadecanoyl-sn-glycerol 3-phosphate  (cytosol)
   Genes: B761_RS0104250 or B761_RS0118310
   MetaNetX MNXR81583

54. Lysophospholipase L1 (2-acylglycerophosphotidate, n-C16:0) (LPLIPAL1A160), EC 3.1.1.5
   1-hexadecanoyl-sn-glycerol 3-phosphate + H2O → Glycerol 3-phosphate + H+ + Hexadecanoate (n-C16:0)  (cytosol)
   Genes: B761_RS0115470 or B761_RS0102395 or B761_RS0108460 or B761_RS0112560
   MetaNetX MNXR69334

55. glycerol-3-phosphate acyltransferase (C16:1) (G3PAT161), EC 2.3.1.15
   Glycerol 3-phosphate + cis-hexadec-9-enoyl-[acyl-carrier protein] (n-C16:1) → 1-hexadec-9-enoyl-sn-glycerol 3-phosphate + acyl carrier protein  (cytosol)
   Genes: B761_RS0102040
   MetaNetX MNXR82925

56. 1-hexadec-7-enoyl-sn-glycerol 3-phosphate O-acyltransferase (n-C16:1) (AGPAT161), EC 2.3.1.51
   1-hexadec-9-enoyl-sn-glycerol 3-phosphate + cis-hexadec-9-enoyl-[acyl-carrier protein] (n-C16:1) → acyl carrier protein + 1,2-dihexadec-9-enoyl-sn-glycerol 3-phosphate  (cytosol)
   Genes: B761_RS0118310 or B761_RS0104250
   MetaNetX MNXR81585

57. CDP-diacylglycerol synthetase (n-C16:1) (DASYN161), EC 2.7.7.41
   CTP + H+ + 1,2-dihexadec-9-enoyl-sn-glycerol 3-phosphate → CDP-1,2-dihexadec-9-enoylglycerol + Diphosphate  (cytosol)
   Genes: B761_RS0105285
   MetaNetX MNXR68652

58. Phosphatidylglycerol synthase (n-C16:1) (PGSA161), EC 2.7.8.5
   CDP-1,2-dihexadec-9-enoylglycerol + Glycerol 3-phosphate → CMP + H+ + Phosphatidylglycerophosphate (dihexadec-9-enoyl, n-C16:1)  (cytosol)
   Genes: B761_RS0119605
   MetaNetX MNXR69697

59. phosphatidylglycerol phosphate phosphatase (n-C16:1) (PGPP161), EC 3.1.3.27
   H2O + Phosphatidylglycerophosphate (dihexadec-9-enoyl, n-C16:1) → Phosphatidylglycerol (dihexadec-9-enoyl, n-C16:1) + phosphate  (cytosol)
   Genes: B761_RS0103410
   MetaNetX MNXR69685

60. Phosphatidylserine syntase (n-C16:1) (PSSA161), EC 2.7.8.8
   CDP-1,2-dihexadec-9-enoylglycerol + L-serine → CMP + H+ + phosphatidylserine (dihexadec-9-enoyl, n-C16:1)  (cytosol)
   Genes: B761_RS0107405
   MetaNetX MNXR69816

61. Phosphatidylserine decarboxylase (n-C16:1) (PSD161), EC 4.1.1.65
   H+ + phosphatidylserine (dihexadec-9-enoyl, n-C16:1) → CO2 + phosphatidylethanolamine (dihexadec-9enoyl, n-C16:1)  (cytosol)
   Genes: B761_RS0103470
   MetaNetX MNXR84036

62. Lysophospholipase L1 (2-acylglycerophosphotidate, n-C16:1) (LPLIPAL1A161), EC 3.1.1.5
   1-hexadec-9-enoyl-sn-glycerol 3-phosphate + H2O → Glycerol 3-phosphate + H+ + Hexadecenoate (n-C16:1)  (cytosol)
   Genes: B761_RS0102395 or B761_RS0115470 or B761_RS0112560 or B761_RS0108460
   MetaNetX MNXR80380

63. glycerol-3-phosphate acyltransferase (C18:0) (G3PAT180), EC 2.3.1.15
   Glycerol 3-phosphate + Octadecanoyl-ACP (n-C18:0ACP) → 1-octadecanoyl-sn-glycerol 3-phosphate + acyl carrier protein  (cytosol)
   Genes: B761_RS0102040
   MetaNetX MNXR82926

64. stearoyl-1-acylglycerol-3-phosphate O-acyltransferase (ACOAAGPAT180), EC 2.3.1.51
   1-octadecanoyl-sn-glycerol 3-phosphate + Stearoyl-CoA (n-C18:0CoA) → CoA + 1,2-dioctadecanoyl-sn-glycerol 3-phosphate  (cytosol)
   Genes: B761_RS0104250 or B761_RS0118310
   MetaNetX MNXR94334

65. CDP-diacylglycerol synthetase (n-C18:0) (DASYN180), EC 2.7.7.41
   CTP + H+ + 1,2-dioctadecanoyl-sn-glycerol 3-phosphate → CDP-1,2-dioctadecanoylglycerol + Diphosphate  (cytosol)
   Genes: B761_RS0105285
   MetaNetX MNXR82154

66. Phosphatidylglycerol synthase (n-C18:0) (PGSA180), EC 2.7.8.5
   CDP-1,2-dioctadecanoylglycerol + Glycerol 3-phosphate → CMP + H+ + Phosphatidylglycerophosphate (dioctadecanoyl, n-C18:0)  (cytosol)
   Genes: B761_RS0119605
   MetaNetX MNXR69698

67. phosphatidylglycerol phosphate phosphatase (n-C18:0) (PGPP180), EC 3.1.3.27
   H2O + Phosphatidylglycerophosphate (dioctadecanoyl, n-C18:0) → Phosphatidylglycerol (dioctadecanoyl, n-C18:0) + phosphate  (cytosol)
   Genes: B761_RS0103410
   MetaNetX MNXR69686

68. Phosphatidylserine syntase (n-C18:0) (PSSA180), EC 2.7.8.8
   CDP-1,2-dioctadecanoylglycerol + L-serine → CMP + H+ + phosphatidylserine (dioctadecanoyl, n-C18:0)  (cytosol)
   Genes: B761_RS0107405
   MetaNetX MNXR69817

69. Phosphatidylserine decarboxylase (n-C18:0) (PSD180), EC 4.1.1.65
   H+ + phosphatidylserine (dioctadecanoyl, n-C18:0) → CO2 + phosphatidylethanolamine (dioctadecanoyl, n-C18:0)  (cytosol)
   Genes: B761_RS0103470
   MetaNetX MNXR69806

70. 1-octadecanoyl-sn-glycerol 3-phosphate O-acyltransferase (n-C18:0) (AGPAT180), EC 2.3.1.51
   1-octadecanoyl-sn-glycerol 3-phosphate + Octadecanoyl-ACP (n-C18:0ACP) → acyl carrier protein + 1,2-dioctadecanoyl-sn-glycerol 3-phosphate  (cytosol)
   Genes: B761_RS0118310 or B761_RS0104250
   MetaNetX MNXR81586

71. Lysophospholipase L1 (2-acylglycerophosphotidate, n-C18:0) (LPLIPAL1A180), EC 3.1.1.5
   1-octadecanoyl-sn-glycerol 3-phosphate + H2O → Glycerol 3-phosphate + H+ + octadecanoate (n-C18:0)  (cytosol)
   Genes: B761_RS0115470 or B761_RS0102395 or B761_RS0108460 or B761_RS0112560
   MetaNetX MNXR69336

72. glycerol-3-phosphate acyltransferase (C18:1) (G3PAT181), EC 2.3.1.15
   Glycerol 3-phosphate + cis-octadec-11-enoyl-[acyl-carrier protein] (n-C18:1) → 1-octadec-11-enoyl-sn-glycerol 3-phosphate + acyl carrier protein  (cytosol)
   Genes: B761_RS0102040
   MetaNetX MNXR82928

73. 1-octadec-7-enoyl-sn-glycerol 3-phosphate O-acyltransferase (n-C18:1) (AGPAT181), EC 2.3.1.51
   1-octadec-11-enoyl-sn-glycerol 3-phosphate + cis-octadec-11-enoyl-[acyl-carrier protein] (n-C18:1) → acyl carrier protein + 1,2-dioctadec-11-enoyl-sn-glycerol 3-phosphate  (cytosol)
   Genes: B761_RS0118310 or B761_RS0104250
   MetaNetX MNXR81588

74. CDP-diacylglycerol synthetase (n-C18:1) (DASYN181), EC 2.7.7.41
   CTP + H+ + 1,2-dioctadec-11-enoyl-sn-glycerol 3-phosphate → CDP-1,2-dioctadec-11-enoylglycerol + Diphosphate  (cytosol)
   Genes: B761_RS0105285
   MetaNetX MNXR68654

75. Phosphatidylglycerol synthase (n-C18:1) (PGSA181), EC 2.7.8.5
   CDP-1,2-dioctadec-11-enoylglycerol + Glycerol 3-phosphate → CMP + H+ + Phosphatidylglycerophosphate (dioctadec-11-enoyl, n-C18:1)  (cytosol)
   Genes: B761_RS0119605
   MetaNetX MNXR69699

76. phosphatidylglycerol phosphate phosphatase (n-C18:1) (PGPP181), EC 3.1.3.27
   H2O + Phosphatidylglycerophosphate (dioctadec-11-enoyl, n-C18:1) → Phosphatidylglycerol (dioctadec-11-enoyl, n-C18:1) + phosphate  (cytosol)
   Genes: B761_RS0103410
   MetaNetX MNXR69687

77. Phosphatidylserine syntase (n-C18:1) (PSSA181), EC 2.7.8.8
   CDP-1,2-dioctadec-11-enoylglycerol + L-serine → CMP + H+ + phosphatidylserine (dioctadec-11-enoyl, n-C18:1)  (cytosol)
   Genes: B761_RS0107405
   MetaNetX MNXR69818

78. Phosphatidylserine decarboxylase (n-C18:1) (PSD181), EC 4.1.1.65
   H+ + phosphatidylserine (dioctadec-11-enoyl, n-C18:1) → CO2 + phosphatidylethanolamine (dioctadec-11-enoyl, n-C18:1)  (cytosol)
   Genes: B761_RS0103470
   MetaNetX MNXR69807

79. Lysophospholipase L1 (2-acylglycerophosphotidate, n-C18:1) (LPLIPAL1A181), EC 3.1.1.5
   1-octadec-11-enoyl-sn-glycerol 3-phosphate + H2O → Glycerol 3-phosphate + H+ + octadecenoate (n-C18:1)  (cytosol)
   Genes: B761_RS0102395 or B761_RS0115470 or B761_RS0108460 or B761_RS0112560
   MetaNetX MNXR69337

80. anteisopentadecanoyl-glycerol-3-phosphate O-acyltransferase (G3PATAI15), EC 2.3.1.15
   fa4coa,Anteiso-C15:0 CoA Anteisopentadecanoyl-CoA + Glycerol 3-phosphate + H+ → 1-anteisopentadecanoyl-sn-glycerol 3-phosphate (12-methyl-tetradecanoyl, anteiso-C15) + CoA  (cytosol)
   Genes: B761_RS0102040
   MetaNetX MNXR28666

81. anteisopentadecanoyl-1-acylglycerol-3-phosphate O-acyltransferase (ACOAAGPATAI15), EC 2.3.1.51
   1-anteisopentadecanoyl-sn-glycerol 3-phosphate (12-methyl-tetradecanoyl, anteiso-C15) + fa4coa,Anteiso-C15:0 CoA Anteisopentadecanoyl-CoA → CoA + H+ + 1,2-dianteisopentadecanoyl-sn-glycerol 3-phosphate (12-methyl-tetradecanoyl, anteiso-C15)  (cytosol)
   Genes: B761_RS0104250 or B761_RS0118310
   MetaNetX MNXR28675

82. anteisopentadecanoyl-phosphatidate cytidylyltransferase (DASYNAI15), EC 2.7.7.41
   CTP + H+ + 1,2-dianteisopentadecanoyl-sn-glycerol 3-phosphate (12-methyl-tetradecanoyl, anteiso-C15) → CDP-1,2-dianteisopentadecanoylglycerol (12-methyl-tetradecanoyl, anteiso-C15) + Diphosphate  (cytosol)
   Genes: B761_RS0105285
   MetaNetX MNXR80505

83. anteisopentadecanoyl-CDPdiacylglycerolsn-glycerol-3-phosphate 3-phosphatidyltransferase (PGSAAI15), EC 2.7.8.5
   CDP-1,2-dianteisopentadecanoylglycerol (12-methyl-tetradecanoyl, anteiso-C15) + Glycerol 3-phosphate → CMP + H+ + Phosphatidylglycerophosphate (12-methyl-tetradecanoyl, anteiso-C15)  (cytosol)
   Genes: B761_RS0119605
   MetaNetX MNXR28720

84. anteisopentadecanoyl-Phosphatidylglycerophosphate phosphohydrolase (PGPPAI15), EC 3.1.3.27
   H2O + Phosphatidylglycerophosphate (12-methyl-tetradecanoyl, anteiso-C15) → Phosphatidylglycerol (12-methyl-tetradecanoyl, anteiso-C15) + phosphate  (cytosol)
   Genes: B761_RS0103410
   MetaNetX MNXR28726

85. anteisopentadecanoyl-CDPdiacylglycerol-serine O-phosphatidyltransferase (PSSAAI15), EC 2.7.8.8
   CDP-1,2-dianteisopentadecanoylglycerol (12-methyl-tetradecanoyl, anteiso-C15) + L-serine → CMP + H+ + Phosphatidylserine (12-methyl-tetradecanoyl, anteiso-C15)  (cytosol)
   Genes: B761_RS0107405
   MetaNetX MNXR28687

86. anteisopentadecanoyl-phosphatidylserine decarboxylase (PSDAI15), EC 4.1.1.65
   H+ + Phosphatidylserine (12-methyl-tetradecanoyl, anteiso-C15) → CO2 + Phosphatidylethanolamine (12-methyl-tetradecanoyl, anteiso-C15)  (cytosol)
   Genes: B761_RS0103470
   MetaNetX MNXR28693

87. anteisoheptadecanoyl-glycerol-3-phosphate O-acyltransferase (G3PATAI17), EC 2.3.1.15
   fa12coa,Anteiso-C17:0 CoA Anteisoheptadecanoyl-CoA + Glycerol 3-phosphate → 1-anteisoheptadecanoyl-sn-glycerol 3-phosphate (14-methyl-hexadecanoyl, anteiso-C17) + CoA  (cytosol)
   Genes: B761_RS0102040
   MetaNetX MNXR28663

88. anteisoheptadecanoyl-1-acylglycerol-3-phosphate O-acyltransferase (ACOAAGPATAI17), EC 2.3.1.51
   1-anteisoheptadecanoyl-sn-glycerol 3-phosphate (14-methyl-hexadecanoyl, anteiso-C17) + fa12coa,Anteiso-C17:0 CoA Anteisoheptadecanoyl-CoA → CoA + 1,2-dianteisoheptadecanoyl-sn-glycerol 3-phosphate (14-methyl-hexadecanoyl, anteiso-C17)  (cytosol)
   Genes: B761_RS0118310 or B761_RS0104250
   MetaNetX MNXR28671

89. anteisoheptadecanoyl-phosphatidate cytidylyltransferase (DASYNAI17), EC 2.7.7.41
   CTP + H+ + 1,2-dianteisoheptadecanoyl-sn-glycerol 3-phosphate (14-methyl-hexadecanoyl, anteiso-C17) → CDP-1,2-dianteisoheptadecanoylglycerol (14-methyl-hexadecanoyl, anteiso-C17) + Diphosphate  (cytosol)
   Genes: B761_RS0105285
   MetaNetX MNXR80502

90. anteisoheptadecanoyl-CDPdiacylglycerolsn-glycerol-3-phosphate 3-phosphatidyltransferase (PGSAAI17), EC 2.7.8.5
   CDP-1,2-dianteisoheptadecanoylglycerol (14-methyl-hexadecanoyl, anteiso-C17) + Glycerol 3-phosphate → CMP + H+ + Phosphatidylglycerophosphate (14-methyl-hexadecanoyl, anteiso-C17)  (cytosol)
   Genes: B761_RS0119605
   MetaNetX MNXR28717

91. anteisoheptadecanoyl-Phosphatidylglycerophosphate phosphohydrolase (PGPPAI17), EC 3.1.3.27
   H2O + Phosphatidylglycerophosphate (14-methyl-hexadecanoyl, anteiso-C17) → Phosphatidylglycerol (14-methyl-hexadecanoyl, anteiso-C17) + phosphate  (cytosol)
   Genes: B761_RS0103410
   MetaNetX MNXR28723

92. anteisoheptadecanoyl-CDPdiacylglycerol-serine O-phosphatidyltransferase (PSSAAI17), EC 2.7.8.8
   CDP-1,2-dianteisoheptadecanoylglycerol (14-methyl-hexadecanoyl, anteiso-C17) + L-serine → CMP + H+ + Phosphatidylserine (14-methyl-hexadecanoyl, anteiso-C17)  (cytosol)
   Genes: B761_RS0107405
   MetaNetX MNXR28684

93. anteisoheptadecanoyl-phosphatidylserine decarboxylase (PSDAI17), EC 4.1.1.65
   H+ + Phosphatidylserine (14-methyl-hexadecanoyl, anteiso-C17) → CO2 + Phosphatidylethanolamine (14-methyl-hexadecanoyl, anteiso-C17)  (cytosol)
   Genes: B761_RS0103470
   MetaNetX MNXR28690

94. isotetradecanoyl-glycerol-3-phosphate O-acyltransferase (G3PATI14), EC 2.3.1.15
   Glycerol 3-phosphate + H+ + fa1coa,Iso-C14:0 CoA Isotetradecanoyl-CoA → 1-isotetradecanoyl-sn-glycerol 3-phosphate (12-methyl-tridecanoyl, iso-C14) + CoA  (cytosol)
   Genes: B761_RS0102040
   MetaNetX MNXR28664

95. isotetradecanoyl-1-acylglycerol-3-phosphate O-acyltransferase (ACOAAGPATI14), EC 2.3.1.51
   1-isotetradecanoyl-sn-glycerol 3-phosphate (12-methyl-tridecanoyl, iso-C14) + fa1coa,Iso-C14:0 CoA Isotetradecanoyl-CoA → CoA + H+ + 1,2-diisotetradecanoyl-sn-glycerol 3-phosphate (12-methyl-tridecanoyl, iso-C14)  (cytosol)
   Genes: B761_RS0104250 or B761_RS0118310
   MetaNetX MNXR28673